Pantothenate and CoA biosynthesis in an organism or community that the file does not name
Subsystem of Finegoldia_0 (cgj-tang/MAMBO_MCMC_run), a genome-scale metabolic model of an organism or community that the file does not name. It holds 8 reactions and 6 genes.
The model file names no subsystems; reactions are grouped by the subsystem or pathway that their identifiers have in BiGG, VMH, KEGG or MetaCyc, so a group may be only a fragment of its pathway.

1. ATP:pantothenate 4'-phosphotransferase, EC 2.7.1.33
   ATP + PAN <-> ADP + 4-phosphopantothenate  (cytosol_0)
   Genes: kb|g.1997.peg.398

2. phosphopantothenate-cysteine ligase, EC 6.3.2.5
   CTP + L-Cysteine + 4-phosphopantothenate -> PPi + CMP + (R)-4'-Phosphopantothenoyl-L-cysteine  (cytosol_0)
   Genes: kb|g.1997.peg.1697

3. N-[(R)-4'-Phosphopantothenoyl]-L-cysteine carboxy-lyase, EC 4.1.1.36
   H+ + (R)-4'-Phosphopantothenoyl-L-cysteine -> CO2 + Phosphopantetheine  (cytosol_0)
   Genes: (kb|g.1997.peg.1697) and (kb|g.1997.peg.1697)

4. ATP:pantetheine-4'-phosphate adenylyltransferase, EC 2.7.7.3
   ATP + Phosphopantetheine <-> PPi + Dephospho-CoA  (cytosol_0)
   Genes: kb|g.1997.peg.1554

5. ATP:dephospho-CoA 3'-phosphotransferase, EC 2.7.1.24
   ATP + Dephospho-CoA -> ADP + CoA  (cytosol_0)
   Genes: kb|g.1997.peg.1446

6. 4 Phosphopantothenate L cysteine ligase, EC 6.3.2.5, 6.3.2.51
   ATP + L-Cysteine + 4-phosphopantothenate -> PPi + AMP + (R)-4'-Phosphopantothenoyl-L-cysteine  (cytosol_0)
   Genes: kb|g.1997.peg.1697

7. CoA:apo-[acyl-carrier-protein] pantetheinephosphotransferase, EC 2.7.8.-, 2.7.8.7
   CoA + apo-ACP <-> Adenosine 3-5-bisphosphate + ACP  (cytosol_0)
   Genes: kb|g.1997.peg.931

8. Pantoate NADP 2 oxidoreductase, EC 1.1.1.169
   NADP + Pantoate <-> NADPH + H+ + 2-Dehydropantoate  (cytosol_0)
   Genes: kb|g.1997.peg.1282

Genes: kb|g.1997.peg.1446, kb|g.1997.peg.1697, kb|g.1997.peg.398, kb|g.1997.peg.931, kb|g.1997.peg.1554, kb|g.1997.peg.1282